One subsystem of metaCyc (sthiele/pyasp), a genome-scale metabolic model of an organism or community that the file does not name: 3 reactions.
The model file names no subsystems; reactions are grouped by the subsystem or pathway that their identifiers have in BiGG, VMH, KEGG or MetaCyc, so a group may be only a fragment of its pathway.

1. Cyc1
   all-trans-geranyl-geranyl diphosphate: C20H33O7P2 ⇌ terpentedienyl diphosphate: C20H33O7P2  (CCO-CYTOSOL)

2. Cyc2
   terpentedienyl diphosphate: C20H33O7P2 ⇌ terpentetriene: C20H32 + diphosphate: HO7P2  (CCO-CYTOSOL)

3. RXN-9460
   terpentetriene: C20H32 + 3 oxygen: O2 ⇌ 4 H+: H + terpentecin: C20H28O6  (CCO-CYTOSOL)

Subsystem: terpentecin biosynthesis